# Cardiolipin Biosynthesis CL(15:0/17:0/i-21:0/i-24:0) (SMP0205115)

Organism: Homo sapiens
Category: Metabolic

## Summary
Cardiolipin (CL) is an important component of the inner mitochondrial membrane where it constitutes about 20% of the total lipid composition. It is essential for the optimal function of numerous enzymes that are involved in mitochondrial energy metabolism (Wikipedia). Cardiolipin biosynthesis occurs mainly in the mitochondria, but there also exists an alternative synthesis route for CDP-diacylglycerol that takes place in the endoplasmic reticulum. This second route may supplement this pathway. All membrane-localized enzymes are coloured dark green in the image. First, dihydroxyacetone phosphate (or glycerone phosphate) from glycolysis is used by the cytosolic enzyme glycerol-3-phosphate dehydrogenase [NAD(+)] to synthesize sn-glycerol 3-phosphate. Second, the mitochondrial outer membrane enzyme glycerol-3-phosphate acyltransferase esterifies an acyl-group to the sn-1 position of sn-glycerol 3-phosphate to form 1-acyl-sn-glycerol 3-phosphate (lysophosphatidic acid or LPA). Third, the enzyme 1-acyl-sn-glycerol-3-phosphate acyltransferase converts LPA into phosphatidic acid (PA or 1,2-diacyl-sn-glycerol 3-phosphate) by esterifying an acyl-group to the sn-2 position of the glycerol backbone. PA is then transferred to the inner mitochondrial membrane to continue cardiolipin synthesis. Fourth, magnesium-dependent phosphatidate cytidylyltransferase catalyzes the conversion of PA into CDP-diacylglycerol. Fifth, CDP-diacylglycerol--glycerol-3-phosphate 3-phosphatidyltransferase synthesizes phosphatidylglycerophosphate (PGP). Sixth, phosphatidylglycerophosphatase and protein-tyrosine phosphatase dephosphorylates PGP to form phosphatidylglycerol (PG). Last, cardiolipin synthase catalyzes the synthesis of cardiolipin by transferring a phosphatidyl group from a second CDP-diacylglycerol to PG. It requires a divalent metal cation cofactor.

## Proteins
Glycerol-3-phosphate dehydrogenase [NAD(+)], cytoplasmic (GPD1, P21695); 1-Acyl-sn-glycerol-3-phosphate acyltransferase epsilon (AGPAT5, Q9NUQ2); Phosphatidate cytidylyltransferase 2 (CDS2, O95674); CDP-diacylglycerol--glycerol-3-phosphate 3-phosphatidyltransferase, mitochondrial (PGS1, Q32NB8); Phosphatidylglycerophosphatase and protein-tyrosine phosphatase 1 (PTPMT1, Q8WUK0); Cardiolipin synthase (CRLS1, Q9UJA2); Glycerol-3-phosphate acyltransferase

## Genes in the diagram
GPAM

## Metabolites
CDP-DG(i-21:0/i-24:0); Coenzyme A; Cytidine monophosphate; Cytidine triphosphate; Dihydroxyacetone phosphate; Glycerol 3-phosphate; Heptadecanoyl-CoA; Hydrogen Ion; LysoPA(15:0/0:0); NAD; NADH; Pentadecanoyl-CoA; PG(16:0/16:0); Phosphate; Pyrophosphate; Water

## Reactions among these elements
1. Dihydroxyacetone phosphate + NADH => Glycerol 3-phosphate + NAD; enzyme: Glycerol-3-phosphate dehydrogenase [NAD(+)], cytoplasmic (GPD1)
2. Pentadecanoyl-CoA + Glycerol 3-phosphate => Coenzyme A + LysoPA(15:0/0:0); enzyme: Glycerol-3-phosphate acyltransferase (GPAM), glycerol-3-phosphate acyltransferase

## References
PMID 16678169, PMID 21173190, PMID 22409430, PMID 18238778, PMID 16460752, PMID 24549054, PMID 7772607, PMID 14702039, PMID 17974005